One subsystem of Path2Models BMID000000140747, a genome-scale metabolic model of Geobacter lovleyi (strain ATCC BAA-1151 / DSM 17278 / SZ): 2 reactions and 1 gene.
The model assigns no subsystems; reactions are grouped by the KEGG pathway of their KEGG reaction, so a group may be only a fragment of its pathway. Arrows are two-way because the pipeline did not curate directions.

- H(+) + UDP + beta-D-glucosyl-(1<->1)-ceramide ⇌ N-acylsphingosine + UDP-D-glucose(2-) in the intracellular. UDP-glucose:N-acylsphingosine D-glucosyltransferase (EC 2.4.1.80), encoded by Glov_3180.
- H2O + beta-D-glucosyl-(1<->1)-ceramide ⇌ N-acylsphingosine + D-glucopyranose in the intracellular. D-Glucosyl-N-acylsphingosine glucohydrolase (EC 3.2.1.45, 3.2.1.62), encoded by Glov_3180.

Subsystem: Sphingolipid metabolism